One subsystem of AGORA2 Streptococcus mutans U2B, a genome-scale metabolic model of Streptococcus mutans U2B, version 2.01: 5 reactions and 8 genes.

reaction | equation | compartment | EC | gene rule | PMID
Alanyl Aminopeptidase (Cys-Gly) | L-cysteinylglycine + H2O → L-cysteine + Glycine | cytosol | 3.4.11.1, 3.4.11.2, 3.4.11.23, 3.4.13.-, 3.4.13.18 | (WP_002262966.1 or SMU101_RS03925) or SMU101_RS05395 or SMU101_RS01595 | -
Gamma-Glutamylcysteine Synthetase | ATP + L-cysteine + L-glutamate → ADP + gamma-L-Glutamyl-L-cysteine + H+ + phosphate | cytosol | 6.3.2.2 | SMU101_RS05080 | -
Glutathione Synthetase | ATP + gamma-L-Glutamyl-L-cysteine + Glycine → ADP + Reduced glutathione + H+ + phosphate | cytosol | 6.3.2.3 | SMU101_RS05080 | -
glutathione disulfide reductase | 2 Reduced glutathione + NADP+ ⇌ Oxidized glutathione + H+ + NADPH | cytosol | 1.8.1.7 | SMU101_RS08745 or WP_002263597.1 | -
trypanothione:hydroperoxide oxidoreductase | N1,N8-Bis(glutathionyl)spermidine + Hydroperoxide ⇌ H2O + ROH + Trypanothione disulfide | cytosol | - | ahpC [WP_002263620.1] | -

Genes: WP_002262966.1, SMU101_RS03925, SMU101_RS05395, SMU101_RS01595, SMU101_RS05080, SMU101_RS08745, WP_002263597.1, ahpC

Subsystem: Glutathione metabolism